KBase model GCF_000204565.1: Phenylalanine, tyrosine and tryptophan biosynthesis
Organism: Clostridium botulinum BKT015925
16 reactions and 11 genes.
The model file names no subsystems; reactions are grouped by the subsystem or pathway that their identifiers have in BiGG, VMH, KEGG or MetaCyc, so a group may be only a fragment of its pathway.

1. ATP:shikimate 3-phosphotransferase, EC 2.7.1.71
   ATP + Shikimate <-> ADP + H+ + 3-phosphoshikimate  (cytosol)
   Genes: CBC4_RS11810

2. Phosphoenolpyruvate:3-phosphoshikimate 5-O-(1-carboxyvinyl)-transferase, EC 2.5.1.19
   Phosphoenolpyruvate + 3-phosphoshikimate <-> Phosphate + 5-O--1-Carboxyvinyl-3-phosphoshikimate  (cytosol)
   Genes: CBC4_RS11830

3. 5-O-(1-Carboxyvinyl)-3-phosphoshikimate phosphate-lyase (chorismate-forming), EC 4.2.3.5
   5-O--1-Carboxyvinyl-3-phosphoshikimate -> Phosphate + Chorismate  (cytosol)
   Genes: CBC4_RS11825

4. chorismate pyruvate-lyase (amino-accepting; anthranilate-forming), EC 4.1.3.27
   NH3 + Chorismate -> H2O + Pyruvate + H+ + Anthranilate  (cytosol)

5. N-(5-Phospho-D-ribosyl)anthranilate:pyrophosphate phosphoribosyl-transferase, EC 2.4.2.18
   Anthranilate + PRPP -> PPi + H+ + N-5-phosphoribosyl-anthranilate  (cytosol)

6. N-(5-Phospho-beta-D-ribosyl)anthranilate ketol-isomerase, EC 5.3.1.24
   N-5-phosphoribosyl-anthranilate <-> 1-(2-carboxyphenylamino)-1-deoxyribulose 5-phosphate  (cytosol)
   Genes: CBC4_RS02375

7. 1-(2-Carboxyphenylamino)-1-deoxy-D-ribulose-5-phosphate carboxy-lyase(cyclizing), EC 4.1.1.48
   H+ + 1-(2-carboxyphenylamino)-1-deoxyribulose 5-phosphate -> H2O + CO2 + Indoleglycerol phosphate  (cytosol)

8. Chorismate pyruvatemutase, EC 5.4.99.5
   Chorismate -> Prephenate  (cytosol)

9. Prephenate:NAD+ oxidoreductase(decarboxylating), EC 1.3.1.12
   NAD + Prephenate -> NADH + CO2 + p-hydroxyphenylpyruvate  (cytosol)
   Genes: CBC4_RS11840

10. Prephenate:NADP+ oxidoreductase(decarboxylating), EC 1.3.1.13
   NADP + Prephenate -> NADPH + CO2 + p-hydroxyphenylpyruvate  (cytosol)
   Genes: CBC4_RS11840

11. prephenate hydro-lyase (decarboxylating; phenylpyruvate-forming), EC 4.2.1.51, 4.2.1.91
   H+ + Prephenate -> H2O + CO2 + Phenylpyruvate  (cytosol)
   Genes: CBC4_RS11820

12. L-arogenate:2-oxoglutarate aminotransferase, EC 2.6.1.57, 2.6.1.78
   Oxaloacetate + Pretyrosine <-> L-Aspartate + Prephenate  (cytosol)
   Genes: CBC4_RS10125

13. Shikimate:NADP+ 3-oxidoreductase, EC 1.1.1.25, 1.1.1.282
   NADP + Shikimate <-> NADPH + H+ + 3-Dehydroshikimate  (cytosol)
   Genes: CBC4_RS11815

14. Phosphoenolpyruvate:D-erythrose-4-phosphate C-(1-carboxyvinyl)transferase (phosphate hydrolysing, 2-carboxy-2-oxoethyl-forming), EC 2.5.1.54, 4.1.2.15
   H2O + Phosphoenolpyruvate + D-Erythrose4-phosphate -> Phosphate + DAHP  (cytosol)
   Genes: CBC4_RS11845

15. 2-Dehydro-3-deoxy-D-arabino-heptonate 7-phosphate phosphate-lyase (cyclyzing), EC 4.2.3.4
   DAHP -> Phosphate + 5-Dehydroquinate  (cytosol)
   Genes: CBC4_RS11835

16. 3-Dehydroquinate hydro-lyase, EC 4.2.1.10
   5-Dehydroquinate -> H2O + 3-Dehydroshikimate  (cytosol)
   Genes: CBC4_RS02395